Pathway: Biosynthesis of unsaturated fatty acids - Klebsiella pneumoniae KCTC 2242
KEGG pathway kpo01040
Organism: Klebsiella pneumoniae KCTC 2242 (Prokaryotes > Bacteria > Enterobacteria > Klebsiella)
Derived from the reference map by orthology, which does not show that the pathway is active here.
Only part of this genome's gene assignments is listed here.
Class: Metabolism > Lipid metabolism

## Reactions
  Palmitoyl-CoA => Hexadecanoic acid. Palmitoyl-CoA + H2O <=> CoA + Hexadecanoic acid (R01274, EC 3.1.2.2, 3.1.2.-). Catalysed by acyl-CoA thioesterase I: KPN2242_04770; acyl-CoA thioesterase: KPN2242_09335.
